Arginine and proline metabolism in Treponema succinifaciens (metagenomic species pangenome msp_0905c)
Subsystem of Gut microbiome atlas model msp_0905c, a genome-scale metabolic model of Treponema succinifaciens (metagenomic species pangenome msp_0905c). It holds 15 reactions.
The model file names no subsystems; reactions are grouped by the subsystem or pathway that their identifiers have in BiGG, VMH, KEGG or MetaCyc, so a group may be only a fragment of its pathway.

reaction | equation | compartment | EC | gene rule | PMID
rxn00929: L-Proline:NAD+ 5-oxidoreductase | NAD + L-Proline <-> NADH + H+ + 1-Pyrroline-5-carboxylate | cytosol | 1.5.1.2 | - | -
rxn00931: L-Proline:NADP+ 5-oxidoreductase | NADP + L-Proline <-> NADPH + H+ + 1-Pyrroline-5-carboxylate | cytosol | 1.5.1.2 | - | -
rxn01463: L-Histidine:4-aminobutanoate ligase (AMP-forming) | ATP + L-Histidine + GABA -> PPi + AMP + Homocarnosine | cytosol | 6.3.2.11 | - | -
rxn01637: N2-Acetyl-L-ornithine:2-oxoglutarate aminotransferase | 2-Oxoglutarate + N-Acetylornithine <-> L-Glutamate + 2-Acetamido-5-oxopentanoate | cytosol | 2.6.1.11 | - | -
rxn00179: ATP:L-glutamate 5-phosphotransferase | ATP + L-Glutamate + H+ <-> ADP + L-Glutamyl 5-phosphate | cytosol | 2.7.2.11 | - | -
rxn02373: L-Glutamate-5-semialdehyde:NADP+ 5-oxidoreductase (phosphorylationg) | NADP + Phosphate + L-Glutamate5-semialdehyde <-> NADPH + L-Glutamyl 5-phosphate | cytosol | 1.2.1.41 | - | -
rxn00192: Acetyl-CoA:L-glutamate N-acetyltransferase | Acetyl-CoA + L-Glutamate -> CoA + H+ + N-Acetyl-L-glutamate | cytosol | 2.3.1.1 | - | -
rxn01636: N2-Acetyl-L-ornithine:L-glutamate N-acetyltransferase | L-Glutamate + N-Acetylornithine <-> Ornithine + N-Acetyl-L-glutamate | cytosol | 2.3.1.35 | - | -
rxn00470: L-Ornithine carboxy-lyase | Ornithine + H+ -> CO2 + Putrescine | cytosol | 4.1.1.17 | - | -
rxn01019: Carbamoyl-phosphate:L-ornithine carbamoyltransferase | Ornithine + Carbamoylphosphate -> Phosphate + 2 H+ + Citrulline | cytosol | 2.1.3.3 | - | -
rxn01917: ATP:N-acetyl-L-glutamate 5-phosphotransferase | ATP + H+ + N-Acetyl-L-glutamate <-> ADP + n-acetylglutamyl-phosphate | cytosol | 2.7.2.8 | - | -
rxn02465: N-Acetyl-L-glutamate-5-semialdehyde:NADP+ 5-oxidoreductase | NADP + Phosphate + 2-Acetamido-5-oxopentanoate <-> NADPH + n-acetylglutamyl-phosphate | cytosol | 1.2.1.38 | - | -
rxn02090: Creatinine iminohydrolase | H2O + H+ + Creatinine -> NH3 + N-Methylhydantoin | cytosol | 3.5.4.21 | - | -
rxn02356: trans-4-Hydroxy-L-proline:NAD+ 5-oxidoreductase | NAD + trans-4-Hydroxy-L-proline <-> NADH + H+ + 3-Hydroxy-L-1-pyrroline-5-carboxylate | cytosol | 1.5.1.2, 1.5.1.12 | - | -
rxn02358: trans-4-Hydroxy-L-proline:NADP+ 5-oxidoreductase | NADP + trans-4-Hydroxy-L-proline <-> NADPH + H+ + 3-Hydroxy-L-1-pyrroline-5-carboxylate | cytosol | 1.5.1.2, 1.5.1.12 | - | -